One subsystem of Path2Models BMID000000141217, a genome-scale metabolic model of Comamonas testosteroni (strain CNB-2): 29 reactions and 57 genes.
The model assigns no subsystems; reactions are grouped by the KEGG pathway of their KEGG reaction, so a group may be only a fragment of its pathway. Arrows are two-way because the pipeline did not curate directions.

reaction | equation | compartment | EC | gene rule | PMID
succinyl-CoA:acetoacetate CoA-transferase | acetoacetate + succinyl-CoA(5-) ⇌ acetoacetyl-CoA(4-) + succinate(2-) | intracellular | 2.8.3.5 | CtCNB1_2185 or CtCNB1_2187 | -
Acetyl-CoA:acetyl-CoA C-acetyltransferase | CoA + acetoacetyl-CoA(4-) ⇌ 2 acetyl-CoA(4-) | intracellular | 2.3.1.16, 2.3.1.9 | CtCNB1_0030 or CtCNB1_0487 or CtCNB1_1283 or CtCNB1_1291 or CtCNB1_1296 or CtCNB1_2056 or CtCNB1_2351 or CtCNB1_2953 or CtCNB1_3762 | -
(S)-3-hydroxy-3-methylglutaryl-CoA acetoacetate-lyase (acetyl-CoA-forming) | acetoacetate + acetyl-CoA(4-) ⇌ (3S)-3-hydroxy-3-methylglutaryl-CoA(5-) | intracellular | 4.1.3.4 | CtCNB1_0509 or CtCNB1_1672 or CtCNB1_1781 or CtCNB1_3122 | -
(S)-3-Hydroxy-3-methylglutaryl-CoA hydro-lyase (trans-3-methylglutaconyl-CoA-forming) | H2O + 3-methylglutaconyl-CoA ⇌ (3S)-3-hydroxy-3-methylglutaryl-CoA(5-) | intracellular | 4.2.1.18 | CtCNB1_0505 | -
acetyl-CoA:propanoyl-CoA 2-C-acetyltransferase | CoA + 2-methylacetoacetyl-CoA(4-) ⇌ acetyl-CoA(4-) + propionyl-CoA(4-) | intracellular | 2.3.1.16, 2.3.1.9 | CtCNB1_2926 or CtCNB1_4203 | -
Propanoyl-CoA:carbon-dioxide ligase (ADP-forming) | H(+) + (S)-methylmalonyl-CoA(5-) + ADP + phosphate ⇌ ATP + bicarbonate + propionyl-CoA(4-) | intracellular | 6.4.1.3 | CtCNB1_2323 or CtCNB1_2324 | -
3-Methylcrotonoyl-CoA:carbon-dioxide ligase (ADP-forming) | H(+) + ADP + phosphate + 3-methylglutaconyl-CoA ⇌ ATP + 3-methylbut-2-enoyl-CoA + bicarbonate | intracellular | 6.4.1.4 | CtCNB1_0503 or CtCNB1_0507 or CtCNB1_1721 | -
3-Hydroxyisopentyl-CoA hydro-lyase | H2O + 3-methylbut-2-enoyl-CoA ⇌ 3-hydroxyisovaleryl-CoA | intracellular | 4.2.1.17 | CtCNB1_1278 or CtCNB1_1280 or CtCNB1_1297 or CtCNB1_4056 | -
3-methylbutanoyl-CoA:(acceptor) 2,3-oxidoreductase | H(+) + isovaleryl-CoA + FAD ⇌ H(+) + FADH2 + 3-methylbut-2-enoyl-CoA | intracellular | 1.3.8.4, 1.3.8.7, 1.3.99.10, 1.3.99.3 | CtCNB1_0484 or CtCNB1_0221 or CtCNB1_0393 or CtCNB1_1710 or CtCNB1_1722 or CtCNB1_2199 or CtCNB1_2794 or CtCNB1_2982 or CtCNB1_3066 or CtCNB1_3067 | -
(S)-Methylmalonate semialdehyde:NAD+ oxidoreductase (CoA-propanoylating) | CoA + NAD(+) + (S)-methylmalonate semialdehyde ⇌ NADH(2-) + CO(2) + propionyl-CoA(4-) | intracellular | 1.2.1.27 | CtCNB1_2302 or CtCNB1_2783 | -
R07603 | 2 H(+) + (S)-3-methyl-2-oxovalerate + Thiamine diphosphate ⇌ CO(2) + 2-Methyl-1-hydroxybutyl-TPP | intracellular | 1.2.4.4 | CtCNB1_2134 or CtCNB1_2250 | -
R07604 | H(+) + [Dihydrolipoyllysine-residue (2-methylpropanoyl)transferase] S-(2-methylbutanoyl)dihydrolipoyllysine + Thiamine diphosphate ⇌ 2-Methyl-1-hydroxybutyl-TPP + Enzyme N6-(lipoyl)lysine | intracellular | 1.2.4.4 | CtCNB1_2134 or CtCNB1_2250 | -
enzyme N6-(dihydrolipoyl)lysine:NAD+ oxidoreductase | H(+) + NADH(2-) + Enzyme N6-(lipoyl)lysine ⇌ dihydrolipoylprotein + NAD(+) | intracellular | 1.8.1.4 | CtCNB1_2134 or CtCNB1_2250 or CtCNB1_2132 or CtCNB1_2133 or CtCNB1_2247 or CtCNB1_2248 | -
(S)-2-methylbutanoyl-CoA:enzyme N6-(dihydrolipoyl)lysine S-(2-methylbutanoyl)transferase | dihydrolipoylprotein + 2-methylbutanoyl-CoA ⇌ CoA + [Dihydrolipoyllysine-residue (2-methylpropanoyl)transferase] S-(2-methylbutanoyl)dihydrolipoyllysine | intracellular | 2.3.1.168 | CtCNB1_2134 or CtCNB1_2250 | -
3-Hydroxy-2-methylpropanoate:NAD+ oxidoreductase | 3-hydroxy-2-isobutyrate + NAD(+) ⇌ H(+) + NADH(2-) + (S)-methylmalonate semialdehyde | intracellular | 1.1.1.31, 1.1.1.35 | CtCNB1_1297 or CtCNB1_2789 or CtCNB1_3086 | -
(S)-Methylmalonate semialdehyde:NAD+ oxidoreductase | H2O + NAD(+) + (S)-methylmalonate semialdehyde ⇌ 2 H(+) + NADH(2-) + methylmalonate(2-) | intracellular | 1.2.1.3 | CtCNB1_0198 or CtCNB1_0246 or CtCNB1_1925 or CtCNB1_2792 or CtCNB1_3907 | -
(2S,3S)-3-hydroxy-2-methylbutanoyl-CoA:NAD+ oxidoreductase | H(+) + NADH(2-) + 2-methylacetoacetyl-CoA(4-) ⇌ (2S,3S)-3-hydroxy-2-methylbutanoyl-CoA(4-) + NAD(+) | intracellular | 1.1.1.178, 1.1.1.35 | CtCNB1_1297 | -
(2S,3S)-3-Hydroxy-2-methylbutanoyl-CoA hydro-liase | H2O + 2-methylbut-2-enoyl-CoA ⇌ (2S,3S)-3-hydroxy-2-methylbutanoyl-CoA(4-) | intracellular | 4.2.1.17 | CtCNB1_1278 or CtCNB1_1280 or CtCNB1_1297 or CtCNB1_4056 | -
L-leucine:NAD+ oxidoreductase (deaminating) | H(+) + NADH(2-) + NH4(+) + 4-methyl-2-oxopentanoate ⇌ L-leucine zwitterion + H2O + NAD(+) | intracellular | 1.4.1.9 | CtCNB1_0117 | -
L-Leucine:2-oxoglutarate aminotransferase | 4-methyl-2-oxopentanoate + L-glutamate ⇌ L-leucine zwitterion + 2-oxoglutarate | intracellular | 2.6.1.42, 2.6.1.6, 2.6.1.67 | CtCNB1_0117 | -
L-Valine:2-oxoglutarate aminotransferase | 3-methyl-2-oxobutanoate + L-glutamate ⇌ L-valine zwitterion + 2-oxoglutarate | intracellular | 2.6.1.42, 2.6.1.6 | CtCNB1_0117 or CtCNB1_1022 | -
L-Isoleucine:2-oxoglutarate aminotransferase | 2-oxoglutarate + L-isoleucine zwitterion ⇌ (S)-3-methyl-2-oxovalerate + L-glutamate | intracellular | 2.6.1.42, 2.6.1.67 | CtCNB1_0117 | -
L-Isoleucine:oxygen oxidoreductase (deaminating) | H2O + L-isoleucine zwitterion + dioxygen ⇌ NH4(+) + hydrogen peroxide + (S)-3-methyl-2-oxovalerate | intracellular | 1.4.3.2 | CtCNB1_0117 | -
L-Valine:NAD+ oxidoreductase(deaminating) | H(+) + NADH(2-) + NH4(+) + 3-methyl-2-oxobutanoate ⇌ L-valine zwitterion + H2O + NAD(+) | intracellular | 1.4.1.23, 1.4.1.9 | CtCNB1_0117 or CtCNB1_1022 | -
L-Alanine:3-oxopropanoate aminotransferase | L-alanine zwitterion + (S)-methylmalonate semialdehyde ⇌ (S)-3-aminoisobutyric acid zwitterion + pyruvate | intracellular | 2.6.1.18 | CtCNB1_4706 | -
(R)-Methylmalonyl-CoA CoA-carbonylmutase | succinyl-CoA(5-) ⇌ (R)-methylmalonyl-CoA(5-) | intracellular | 5.4.99.2 | CtCNB1_2326 | -
(S)-3-Hydroxyisobutyryl-CoA hydro-lyase | H2O + methacrylyl-CoA ⇌ (S)-3-hydroxyisobutyryl-CoA | intracellular | 4.2.1.17 | CtCNB1_1278 or CtCNB1_1280 or CtCNB1_1297 or CtCNB1_4056 | -
2-methylpropanoyl-CoA:(acceptor) 2,3-oxidoreductase | AH2 + methacrylyl-CoA ⇌ isobutyryl-CoA + an oxidized electron acceptor | intracellular | 1.3.8.1, 1.3.8.7, 1.3.99.-, 1.3.99.12 | CtCNB1_0221 or CtCNB1_0393 or CtCNB1_1710 or CtCNB1_1722 or CtCNB1_2199 or CtCNB1_2794 or CtCNB1_2982 or CtCNB1_3066 or CtCNB1_3067 or CtCNB1_2952 | -
(S)-2-methylbutanoyl-CoA:acceptor 2,3-oxidoreductase | AH2 + 2-methylbut-2-enoyl-CoA ⇌ 2-methylbutanoyl-CoA + an oxidized electron acceptor | intracellular | 1.3.8.1, 1.3.8.7, 1.3.99.12, 1.3.99.2, 1.3.99.3 | CtCNB1_0221 or CtCNB1_0393 or CtCNB1_1710 or CtCNB1_1722 or CtCNB1_2199 or CtCNB1_2794 or CtCNB1_2982 or CtCNB1_3066 or CtCNB1_3067 or CtCNB1_2952 | -

Subsystem: Valine, leucine and isoleucine degradation